The Consensus Genome-Scale Metabolic Model of Yeast (hongzhonglu/digital_cell_course): Transport [c, e]
Organism: Saccharomyces cerevisiae S288C
187 reactions and 81 genes.

- ATP [cytoplasm] + H2O [cytoplasm] -> ADP [cytoplasm] + H+ [extracellular] + phosphate [cytoplasm]. ATPase, cytosolic (EC 3.6.1.5, 3.6.3.6), encoded by (PMP1 and PMP2 and PMA1) or (PMP1 and PMP2 and PMA2) or YND1. PMID 10409709.
- (R,R)-2,3-butanediol [cytoplasm] <-> (R,R)-2,3-butanediol [extracellular]. (R,R)-butanediol transport, no gene assigned. PMID 10938079.
- 2-methylbutyl acetate [cytoplasm] -> 2-methylbutyl acetate [extracellular]. 2-methylbutyl transport, no gene assigned. PMID 10653746.
- 5-formyltetrahydrofolic acid [extracellular] <-> 5-formyltetrahydrofolic acid [cytoplasm]. 5-formyltetrahydrofolic acid transport, no gene assigned. PMID 8573145.
- ethyl acetate [cytoplasm] -> ethyl acetate [extracellular]. acetic ester transport, no gene assigned. PMID 10653746.
- adenine [extracellular] + H+ [extracellular] -> adenine [cytoplasm] + H+ [cytoplasm]. adenine transport, encoded by FCY2 or FCY21 or FCY22.
- ammonium [extracellular] <-> ammonium [cytoplasm]. ammonia transport, encoded by ATO3 or MEP1 or MEP2 or MEP3. PMID 12966084.
- cytosine [extracellular] + H+ [extracellular] -> cytosine [cytoplasm] + H+ [cytoplasm]. cytosine transport, encoded by FCY2 or FCY21 or FCY22 or TPN1.
- D-fructose [extracellular] -> D-fructose [cytoplasm]. D-fructose transport, encoded by HXT15 or HXT7 or HXT6 or HXT3 or HXT13 or HXT10 or HXT4 or HXT1 or HXT5 or HXT8 or HXT9 or HXT16 or HXT2 or HXT17 or HXT11. equation curated (Issue #332)
- D-mannose [extracellular] + H+ [extracellular] -> D-mannose [cytoplasm] + H+ [cytoplasm]. D-mannose transport, encoded by HXT15 or HXT7 or HXT1 or HXT6 or HXT3 or HXT13 or HXT10 or HXT5 or HXT8 or HXT9 or HXT16 or HXT17 or HXT11.
- folate [extracellular] <-> folate [cytoplasm]. folic acid transport, no gene assigned. PMID 15215118.
- D-glucose [extracellular] -> D-glucose [cytoplasm]. glucose transport, encoded by HXT15 or MPH2 or HXT7 or HXT6 or HXT3 or STL1 or HXT13 or HXT10 or HXT4 or HXT1 or HXT5 or HXT8 or HXT9 or HXT16 or MPH3 or GAL2 or HXT2 or HXT17 or HXT11 or CIN10. PMID 10618490.
- H+ [extracellular] + L-glycine [extracellular] <-> H+ [cytoplasm] + L-glycine [cytoplasm]. glycine transport, encoded by AGP1 or GAP1 or TAT2 or PUT4 or DIP5. PMID 9573211.
- guanine [extracellular] + H+ [extracellular] <-> guanine [cytoplasm] + H+ [cytoplasm]. guanine transport, encoded by FCY2 or FCY21 or FCY22.
- iron(2+) [extracellular] -> iron(2+) [cytoplasm]. iron (II) transport, encoded by FET4 or FET3. PMID 9115232.
- isoamyl acetate [cytoplasm] -> isoamyl acetate [extracellular]. isoamyl acetate transport, no gene assigned. PMID 10653746.
- isobutyl acetate [cytoplasm] -> isobutyl acetate [extracellular]. isobutyl acetate transport, no gene assigned. PMID 10653746.
- H+ [extracellular] + L-alanine [extracellular] <-> H+ [cytoplasm] + L-alanine [cytoplasm]. L-alanine transport, encoded by AGP1 or GAP1 or PUT4 or DIP5. PMID 7495881, 9489675.
- H+ [extracellular] + L-asparagine [extracellular] <-> H+ [cytoplasm] + L-asparagine [cytoplasm]. L-asparagine transport, encoded by AGP1 or GNP1 or GAP1 or DIP5. PMID 8660458.
- H+ [extracellular] + L-aspartate [extracellular] <-> H+ [cytoplasm] + L-aspartate [cytoplasm]. L-aspartate transport, encoded by AGP3 or GAP1 or DIP5.
- (R)-carnitine [extracellular] <-> (R)-carnitine [cytoplasm]. L-carnitine transport, encoded by AGP2.
- H+ [extracellular] + L-cysteine [extracellular] <-> H+ [cytoplasm] + L-cysteine [cytoplasm]. L-cystine transport, encoded by BAP2 or TAT1 or AGP1 or BAP3 or GNP1 or GAP1 or TAT2. PMID 9573211.
- H+ [extracellular] + L-glutamate [extracellular] <-> H+ [cytoplasm] + L-glutamate [cytoplasm]. L-glutamate transport, encoded by AGP1 or AGP3 or GAP1 or DIP5.
- H+ [extracellular] + L-glutamine [extracellular] <-> H+ [cytoplasm] + L-glutamine [cytoplasm]. L-glutamine transport, encoded by AGP1 or GNP1 or GAP1 or DIP5.
- H+ [extracellular] + L-histidine [extracellular] <-> H+ [cytoplasm] + L-histidine [cytoplasm]. L-histidine transport, encoded by TAT1 or HIP1 or GAP1.
- H+ [extracellular] + L-isoleucine [extracellular] <-> H+ [cytoplasm] + L-isoleucine [cytoplasm]. L-isoleucine transport, encoded by BAP2 or TAT1 or AGP1 or BAP3 or GAP1.
- H+ [extracellular] + L-leucine [extracellular] <-> H+ [cytoplasm] + L-leucine [cytoplasm]. L-leucine transport, encoded by BAP2 or TAT1 or AGP1 or BAP3 or GNP1 or GAP1.
- H+ [extracellular] + L-lysine [extracellular] <-> H+ [cytoplasm] + L-lysine [cytoplasm]. L-lysine transport, encoded by GAP1 or LYP1.
- H+ [extracellular] + L-methionine [extracellular] <-> H+ [cytoplasm] + L-methionine [cytoplasm]. L-methionine transport, encoded by BAP2 or AGP1 or BAP3 or GNP1 or MUP1 or MUP3 or GAP1.
- H+ [extracellular] + L-phenylalanine [extracellular] <-> H+ [cytoplasm] + L-phenylalanine [cytoplasm]. L-phenylalanine transport, encoded by BAP2 or AGP1 or BAP3 or GAP1 or TAT2.
- H+ [extracellular] + L-serine [extracellular] <-> H+ [cytoplasm] + L-serine [cytoplasm]. L-serine transport, encoded by AGP1 or GNP1 or AGP3 or GAP1 or DIP5 or TMS1.
- H+ [extracellular] + L-tryptophan [extracellular] <-> H+ [cytoplasm] + L-tryptophan [cytoplasm]. L-tryptophan transport, encoded by BAP2 or TAT1 or BAP3 or GAP1 or TAT2. PMID 9573211.
- H+ [extracellular] + L-tyrosine [extracellular] <-> H+ [cytoplasm] + L-tyrosine [cytoplasm]. L-tyrosine transport, encoded by BAP2 or TAT1 or AGP1 or BAP3 or GAP1 or TAT2.
- H+ [extracellular] + L-valine [extracellular] <-> H+ [cytoplasm] + L-valine [cytoplasm]. L-valine transport, encoded by BAP2 or TAT1 or AGP1 or BAP3 or GAP1.
- phenethyl acetate [cytoplasm] -> phenethyl acetate [extracellular]. phenethyl acetate transport, no gene assigned. PMID 10653746.
- H+ [extracellular] + phosphate [extracellular] <-> H+ [cytoplasm] + phosphate [cytoplasm]. phosphate transport, encoded by PHO89 or PHO87 or PHO90 or PHO84 or PHO91.
- H+ [extracellular] + potassium [extracellular] <-> H+ [cytoplasm] + potassium [cytoplasm]. potassium transport, encoded by NHX1 or TRK1. PMID 3043197.
- H+ [cytoplasm] + putrescine [extracellular] <-> H+ [extracellular] + putrescine [cytoplasm]. putrescine transport, encoded by TPO1 or TPO4. PMID 9920864.
- H+ [extracellular] + pyridoxine [extracellular] <-> H+ [cytoplasm] + pyridoxine [cytoplasm]. pyridoxine symport, encoded by TPN1. PMID 12649274.
- H+ [extracellular] + sodium [cytoplasm] <-> H+ [cytoplasm] + sodium [extracellular]. sodium proton antiporter, encoded by NHX1 or NHA1.
- H+ [cytoplasm] + spermidine [extracellular] <-> H+ [extracellular] + spermidine [cytoplasm]. spermidine transport, encoded by AGP2 or DUR3 or GAP1 or TPO1 or TPO4 or SAM3. PMID 17218313, 9920864.
- H+ [cytoplasm] + spermine [extracellular] <-> H+ [extracellular] + spermine [cytoplasm]. spermine transport, encoded by TPO2 or TPO1 or TPO4 or TPO3. PMID 9920864.
- sulphate [extracellular] -> sulphate [cytoplasm]. sulfate uniport, encoded by SUL1 or SUL2.
- taurine [cytoplasm] <-> taurine [extracellular]. taurine transport, no gene assigned. PMID 8293962.
- H+ [extracellular] + thiamine [extracellular] -> H+ [cytoplasm] + thiamine [cytoplasm]. thiamine transport, encoded by THI7 or NRT1 or THI72. MetaNetX ID curated (PR #220)
- H2O [extracellular] <-> H2O [cytoplasm]. water diffusion, encoded by AQY2 or AQY1. PMID 9765289.
- 2-isopropylmalate [cytoplasm] <-> 2-isopropylmalate [extracellular]. 2-isopropylmalate transport, no gene assigned.
- 2-methylbutanol [cytoplasm] <-> 2-methylbutanol [extracellular]. 2-methyl-1-butanol transport, no gene assigned.
- 2-methylbutanal [cytoplasm] <-> 2-methylbutanal [extracellular]. 2-methylbutanal transport, no gene assigned.
- isobutyraldehyde [cytoplasm] <-> isobutyraldehyde [extracellular]. 2-methylpropanal transport, no gene assigned.
- 2-phenylethanol [extracellular] <-> 2-phenylethanol [cytoplasm]. 2-phenylethanol transport, no gene assigned.
- (S)-3-methyl-2-oxopentanoate [extracellular] <-> (S)-3-methyl-2-oxopentanoate [cytoplasm]. 3-methyl-oxopentanoate trasport, no gene assigned.
- 3-methylbutanal [cytoplasm] <-> 3-methylbutanal [extracellular]. 3-methylbutanal transport, no gene assigned. MetaNetX ID curated (PR #220)
- 4-aminobenzoate [cytoplasm] <-> 4-aminobenzoate [extracellular]. 4-aminobenzoate transport, no gene assigned.
- 7,8-diaminononanoate [extracellular] <-> 7,8-diaminononanoate [cytoplasm]. 7,8-diaminononanoate transport, no gene assigned.
- acetaldehyde [extracellular] <-> acetaldehyde [cytoplasm]. acetaldehyde transport, no gene assigned.
- citrate [extracellular] <-> citrate [cytoplasm]. citrate transport, no gene assigned.
- CO2 [cytoplasm] <-> CO2 [extracellular]. CO2 transport, no gene assigned.
- alpha-D-glucosamine 6-phosphate [extracellular] <-> alpha-D-glucosamine 6-phosphate [cytoplasm]. D-glucosamine 6-phosphate uniport, no gene assigned.
- 2'-deoxyadenosine [extracellular] -> 2'-deoxyadenosine [cytoplasm]. deoxyadenosine transport, no gene assigned.
- deoxycytidine [extracellular] -> deoxycytidine [cytoplasm]. deoxycytidine transport, no gene assigned.
- 2'-deoxyguanosine [extracellular] -> 2'-deoxyguanosine [cytoplasm]. deoxyguanosine transport, no gene assigned.
- 2'-deoxyinosine [extracellular] -> 2'-deoxyinosine [cytoplasm]. deoxyinosine transport, no gene assigned.
- dTTP [extracellular] <-> dTTP [cytoplasm]. dTTP uniport, no gene assigned.
- ethanol [cytoplasm] <-> ethanol [extracellular]. ethanol transport, no gene assigned.
- myristate [extracellular] <-> myristate [cytoplasm]. myristate (n-C14:0) transport, no gene assigned.
- fumarate [extracellular] <-> fumarate [cytoplasm]. formate transport, no gene assigned.
- glycolaldehyde [extracellular] <-> glycolaldehyde [cytoplasm]. glycoaldehyde transport, no gene assigned.
- guanosine [extracellular] -> guanosine [cytoplasm]. guanosine transport, no gene assigned.
- H+ [extracellular] -> H+ [cytoplasm]. H+ diffusion, no gene assigned.
- hypoxanthine [extracellular] <-> hypoxanthine [cytoplasm]. hypoxanthine transport, no gene assigned.
- indol-3-ylacetaldehyde [cytoplasm] <-> indol-3-ylacetaldehyde [extracellular]. indole-3-acetaldehyde transport, no gene assigned.
- inosine [extracellular] -> inosine [cytoplasm]. inosine transport, no gene assigned.
- isoamylol [cytoplasm] <-> isoamylol [extracellular]. isoamyl alcohol transport, no gene assigned.
- isobutanol [cytoplasm] <-> isobutanol [extracellular]. isobutyl alcohol transport, no gene assigned.
- L-arabinitol [extracellular] <-> L-arabinitol [cytoplasm]. L-arabinitol transport, no gene assigned.
- L-homoserine [extracellular] <-> L-homoserine [cytoplasm]. L-homoserine transport, no gene assigned.
- (S)-malate [extracellular] <-> (S)-malate [cytoplasm]. L-malate transport, no gene assigned.
- (S)-malate [extracellular] + 2-oxoglutarate [cytoplasm] <-> (S)-malate [cytoplasm] + 2-oxoglutarate [extracellular]. alpha-ketoglutarate/malate transporter, no gene assigned.
- 2-oxoglutarate [extracellular] <-> 2-oxoglutarate [cytoplasm]. 2-oxoglutarate transport, no gene assigned.
- L-sorbose [extracellular] <-> L-sorbose [cytoplasm]. L-sorbose transport, encoded by HXT15 or HXT7 or HXT6 or HXT3 or HXT13 or HXT10 or HXT4 or HXT5 or HXT8 or HXT9 or HXT16 or HXT17 or HXT11.
- NMN [extracellular] -> NMN [cytoplasm]. NMN transport, no gene assigned.
- oxygen [extracellular] <-> oxygen [cytoplasm]. O2 transport, no gene assigned.
- oxaloacetate [cytoplasm] <-> oxaloacetate [extracellular]. oxaloacetate transport, no gene assigned.
- adenosine 3',5'-bismonophosphate [extracellular] <-> adenosine 3',5'-bismonophosphate [cytoplasm]. PAP uniport, no gene assigned.
- phenylacetaldehyde [cytoplasm] <-> phenylacetaldehyde [extracellular]. phenylacetaldehyde transport, no gene assigned.
- succinate [extracellular] <-> succinate [cytoplasm]. succinate transport, no gene assigned.
- thymidine [extracellular] <-> thymidine [cytoplasm]. thymidine transport, no gene assigned.
- tryptophol [cytoplasm] <-> tryptophol [extracellular]. tryptophol transport, no gene assigned.
- 9H-xanthine [extracellular] <-> 9H-xanthine [cytoplasm]. xanthine transport, no gene assigned.
- xanthosine [extracellular] -> xanthosine [cytoplasm]. xanthosine transport, no gene assigned.
- 14-demethyllanosterol [extracellular] <-> 14-demethyllanosterol [cytoplasm]. 14-demethyllanosterol transport, no gene assigned.
- ergosta-5,7,22,24(28)-tetraen-3beta-ol [extracellular] <-> ergosta-5,7,22,24(28)-tetraen-3beta-ol [cytoplasm]. ergosta-5,7,22,24(28)-tetraen-3beta-ol transport, no gene assigned.
- octanoate [extracellular] <-> octanoate [cytoplasm]. octanoate (n-C8:0) transport, no gene assigned.
- decanoate [extracellular] <-> decanoate [cytoplasm]. decanoate (n-C10:0) transport, no gene assigned.
- ATP [cytoplasm] + H2O [cytoplasm] + sodium [cytoplasm] -> ADP [cytoplasm] + H+ [cytoplasm] + phosphate [cytoplasm] + sodium [extracellular]. Sodium transport ATPase 5 (EC 3.6.3.7), encoded by ENA5 or ENA2 or ENA1. added after new annotation (PR #142)
- choline [cytoplasm] <-> choline [extracellular]. Protein PNS1 (pH nine-sensitive protein 1), encoded by PNS1. added after new annotation (PR #142)
- glycerol 2-phosphate(2-) [extracellular] <-> glycerol 2-phosphate(2-) [cytoplasm]. glycerol 2-phosphate(2-) transport, no gene assigned. added after the Biolog update (PR #149); bigg:GLYC2Ptex;glycerol 2-phosphate(2-)_P Source | MetaNetX ID curated (PR #220)
- H+ [extracellular] + O-phospho-L-threonine [extracellular] <-> H+ [cytoplasm] + O-phospho-L-threonine [cytoplasm]. L-Threonine phosphate transport in via proton symport, no gene assigned. added after the Biolog update (PR #149); seed:rxn11407;O-phospho-L-threonine_P Source
- H+ [extracellular] + guanosine 2'-monophosphate [extracellular] <-> H+ [cytoplasm] + guanosine 2'-monophosphate [cytoplasm]. Guanosine transport via proton symport, no gene assigned. added after the Biolog update (PR #149); guanosine 2'-monophosphate_P Source
- H+ [extracellular] + 3'-GMP [extracellular] <-> H+ [cytoplasm] + 3'-GMP [cytoplasm]. Guanosine transport via proton symport(for 3'-GMP), no gene assigned. added after the Biolog update (PR #149); 3'-GMP_P Source
- H+ [extracellular] + 2-phosphoglycolate [extracellular] <-> H+ [cytoplasm] + 2-phosphoglycolate [cytoplasm]. 2-Phosphoglycolate transport in/out via proton symport, no gene assigned. added after the Biolog update (PR #149); seed:rxn05473;2-phosphoglycolate_P Source
- cysteamine S-phosphate [extracellular] <-> cysteamine S-phosphate [cytoplasm]. cysteamine S-phosphate transport via proton symport, no gene assigned. added after the Biolog update (PR #149); cysteamine S-phosphate_P Source
- H+ [extracellular] + 2-aminobutanoate [extracellular] <-> H+ [cytoplasm] + 2-aminobutanoate [cytoplasm]. 2-aminobutyrate transport, no gene assigned. added after the Biolog update (PR #149); 2-aminobutanoate_N Source
- H+ [extracellular] + uridine 2'-phosphate [extracellular] <-> H+ [cytoplasm] + uridine 2'-phosphate [cytoplasm]. Uridine 2'-phosphate transport in via proton symport, no gene assigned. added after the Biolog update (PR #149); seed:rxn11403;uridine 2'-phosphate_P Source
- H+ [extracellular] + 3'-UMP [extracellular] <-> H+ [cytoplasm] + 3'-UMP [cytoplasm]. 3'-UMP transport in via proton symport, no gene assigned. added after the Biolog update (PR #149); seed:rxn05480;3'-UMP_P Source
- H+ [extracellular] + N-phosphocreatine [extracellular] <-> H+ [cytoplasm] + N-phosphocreatine [cytoplasm]. N-phosphocreatine transport, no gene assigned. added after the Biolog update (PR #149); N-phosphocreatine_P Source
- H+ [extracellular] + creatinine [extracellular] <-> H+ [cytoplasm] + creatinine [cytoplasm]. creatinine transport, no gene assigned. added after the Biolog update (PR #149); N-phosphocreatine_P Source
- H+ [extracellular] + N(omega)-phospho-L-arginine [extracellular] <-> H+ [cytoplasm] + N(omega)-phospho-L-arginine [cytoplasm]. L-arginine phosphate transport in/out via proton symport, no gene assigned. added after the Biolog update (PR #149); seed:rxn05502;N(omega)-phospho-L-arginine_P Source
- H+ [extracellular] + triphosphate [extracellular] <-> H+ [cytoplasm] + triphosphate [cytoplasm]. Tripolyphosphate transport in via proton symport, no gene assigned. added after the Biolog update (PR #149); seed:rxn05717;triphosphate_P Source
- H+ [extracellular] + cytidine 2'-phosphate [extracellular] <-> H+ [cytoplasm] + cytidine 2'-phosphate [cytoplasm]. Cytidine- 2'- Monophosphate transport in via proton symport, no gene assigned. added after the Biolog update (PR #149); seed:rxn05724;cytidine 2'-phosphate_P Source
- H+ [extracellular] + 2',3'-cyclic UMP [extracellular] <-> H+ [cytoplasm] + 2',3'-cyclic UMP [cytoplasm]. 2',3'-Cyclic UMP transport in via proton symport, no gene assigned. added after the Biolog update (PR #149); seed:rxn11402;2',3'-cyclic UMP_P Source
- H+ [extracellular] + 3-sulfino-L-alanine [extracellular] <-> H+ [cytoplasm] + 3-sulfino-L-alanine [cytoplasm]. 3-Sulfino-L-alanine transport via proton antiport, no gene assigned. added after the Biolog update (PR #149); seed:rxn12567;3-sulfino-L-alanine_S Source
- 3'-AMP [extracellular] <-> 3'-AMP [cytoplasm]. 3AMP transport via diffusion (extracellular to periplasm), no gene assigned. added after the Biolog update (PR #149); seed:rxn07973;3'-AMP_P Source
- H+ [extracellular] + 6-O-alpha-D-glucopyranosyl-D-fructofuranose [extracellular] <-> H+ [cytoplasm] + 6-O-alpha-D-glucopyranosyl-D-fructofuranose [cytoplasm]. Palatinose transport in via proton symport, no gene assigned. added after the Biolog update (PR #149); seed:rxn05629;6-O-alpha-D-glucopyranosyl-D-fructofuranose_C Source
- H+ [extracellular] + N-acetyl-L-cysteine [extracellular] <-> H+ [cytoplasm] + N-acetyl-L-cysteine [cytoplasm]. Acetylcysteine transport via proton symport, no gene assigned. added after the Biolog update (PR #149); seed:rxn12528;N-acetyl-L-cysteine_S Source
- tetrathionate [extracellular] <-> tetrathionate [cytoplasm]. etrathionate transport via diffusion, no gene assigned. added after the Biolog update (PR #149); bigg:TETtex;tetrathionate_S Source
- H+ [extracellular] + 5-dehydro-D-gluconate [extracellular] <-> H+ [cytoplasm] + 5-dehydro-D-gluconate [cytoplasm]. 5-Dehydro-D-gluconate transport via proton symport, no gene assigned. added after the Biolog update (PR #149); rhea:28819;5-dehydro-D-gluconate_C Source
- H+ [extracellular] + 2',3'-cyclic CMP [extracellular] <-> H+ [cytoplasm] + 2',3'-cyclic CMP [cytoplasm]. 2',3'-Cyclic CMP transport in via proton symport, no gene assigned. added after the Biolog update (PR #149); seed:rxn11401;2',3'-cyclic CMP_P Source
- methanol [cytoplasm] -> methanol [extracellular]. Methanol diffusion, no gene assigned. added after the Biolog update (PR #149); rhea:34871;methyl alpha-D-glucopyranoside_C Source
- H+ [extracellular] + methyl alpha-D-glucopyranoside [extracellular] <-> H+ [cytoplasm] + methyl alpha-D-glucopyranoside [cytoplasm]. alpha-Methyl-D-glucoside transport via proton symport, no gene assigned. added after the Biolog update (PR #149); seed:rxn12524;methyl alpha-D-glucopyranoside_C Source | MetaNetX ID curated (PR #220)
- D-tagatose [extracellular] <-> D-tagatose [cytoplasm]. D-tagatose uptake via diffusion, encoded by HXT15 or HXT7 or HXT6 or HXT3 or HXT13 or HXT10 or HXT4 or HXT1 or HXT5 or HXT8 or HXT9 or HXT16 or HXT2 or HXT17 or HXT11. added after the Biolog update (PR #149); D-tagatose_C Source
- glycerol 1-phosphate [extracellular] <-> glycerol 1-phosphate [cytoplasm]. glycerol 1-phosphate transport, no gene assigned. added after the Biolog update (PR #149); glycerol 1-phosphate_P Source
- H+ [extracellular] + O-phosphonatooxy-D-serine(2-) [extracellular] <-> H+ [cytoplasm] + O-phosphonatooxy-D-serine(2-) [cytoplasm]. D-O-Phosphoserine transport in/out via proton symport, no gene assigned. added after the Biolog update (PR #149); seed:rxn05639;O-phosphonatooxy-D-serine(2-)_P Source
- H+ [extracellular] + L-cysteate [extracellular] <-> H+ [cytoplasm] + L-cysteate [cytoplasm]. L-Cysteate transport via proton symport, no gene assigned. added after the Biolog update (PR #149); seed:rxn12602;L-cysteate_S Source
- H+ [extracellular] + 2-hydroxyethane-1-sulfonate [extracellular] <-> H+ [cytoplasm] + 2-hydroxyethane-1-sulfonate [cytoplasm]. 2-Hydroxyethanesulfonate transport via proton symport, no gene assigned. added after the Biolog update (PR #149); seed:rxn12535;2-hydroxyethane-1-sulfonate_S Source
- H+ [extracellular] + 3-oxalomalate(3-) [extracellular] <-> H+ [cytoplasm] + 3-oxalomalate(3-) [cytoplasm]. 3-Oxalomalate transport via proton symport, no gene assigned. added after the Biolog update (PR #149); seed:rxn12545;3-oxalomalate(3-)_C Source
- H+ [extracellular] + N(alpha)-acetyl-L-methionine [extracellular] <-> H+ [cytoplasm] + N(alpha)-acetyl-L-methionine [cytoplasm]. N-Acetylmethionine transport via proton symport, no gene assigned. added after the Biolog update (PR #149); seed:rxn12570;N(alpha)-acetyl-L-methionine_S Source
- H+ [extracellular] + O(4)-phospho-L-tyrosine [extracellular] <-> H+ [cytoplasm] + O(4)-phospho-L-tyrosine [cytoplasm]. Phosphotyrosine transport via proton symport, no gene assigned. added after the Biolog update (PR #149); seed:rxn12580;O(4)-phospho-L-tyrosine_P Source
- thymidine 3'-monophosphate [extracellular] <-> thymidine 3'-monophosphate [cytoplasm]. thymidine 3-monophosphate transport, no gene assigned. added after the Biolog update (PR #149); thymidine 3'-monophosphate_P Source
- thymidine 5'-monophosphate [extracellular] <-> thymidine 5'-monophosphate [cytoplasm]. thymidine 5-monophosphate transport, no gene assigned. added after the Biolog update (PR #149); thymidine 5'-monophosphate_P Source
- 2',3'-cyclic GMP [extracellular] <-> 2',3'-cyclic GMP [cytoplasm]. 23cGMP transport via diffusion (extracellular to periplasm), no gene assigned. added after the Biolog update (PR #149); seed:rxn07927;2',3'-cyclic GMP_P Source
- H+ [extracellular] + 2-phospho-D-glyceric acid [extracellular] <-> 2-phospho-D-glyceric acid [cytoplasm] + H+ [cytoplasm]. D-Glycerate 2-phosphate transport in/out via proton symport, no gene assigned. added after the Biolog update (PR #149); seed:rxn05474;2-phospho-D-glyceric acid_P Source
- H+ [extracellular] + 3-phosphonato-D-glycerate(3-) [extracellular] <-> 3-phosphonato-D-glycerate(3-) [cytoplasm] + H+ [cytoplasm]. 3-Phospho-D-glycerate transport in/out via proton symport, no gene assigned. added after the Biolog update (PR #149); seed:rxn05479;3-phosphonato-D-glycerate(3-)_P Source
- D-glucose 1-phosphate [extracellular] <-> D-glucose 1-phosphate [cytoplasm]. D-glucose 1-phosphate transport via diffusion, no gene assigned. added after the Biolog update (PR #149); seed:rxn08545;D-glucose 1-phosphate_P Source
- carbamoyl phosphate [extracellular] <-> carbamoyl phosphate [cytoplasm]. carbamoyl phosphate nuclear transport via diffusion, no gene assigned. added after the Biolog update (PR #149); seed:rxn09823;carbamoyl phosphate_P Source
- H+ [extracellular] + 3-phospho-serine [extracellular] <-> 3-phospho-serine [cytoplasm] + H+ [cytoplasm]. O-Phospho-L-serine transport in via proton symport, no gene assigned. added after the Biolog update (PR #149); seed:rxn05640;3-phospho-serine_P Source
- H+ [extracellular] + GMP [extracellular] <-> GMP [cytoplasm] + H+ [cytoplasm]. GMP transport via proton symport, no gene assigned. added after the Biolog update (PR #149); seed:rxn05471;GMP_P Source
- myo-inositol hexakisphosphate [extracellular] <-> myo-inositol hexakisphosphate [cytoplasm]. myo-inositol phosphate transport via diffusion (extracellular to periplasm), no gene assigned. added after the Biolog update (PR #149); seed:rxn08925;myo-inositol hexakisphosphate_P Source
- D-glucose 6-phosphate [extracellular] <-> D-glucose 6-phosphate [cytoplasm]. D-glucose 6-phosphate transport, no gene assigned. added after the Biolog update (PR #149); bigg:G6Ptex;D-glucose 6-phosphate_P Source | MetaNetX ID curated (PR #220)
- UMP [extracellular] <-> UMP [cytoplasm]. UMP transport, no gene assigned. added after the Biolog update (PR #149); rhea:27926;UMP_P Source
- H+ [extracellular] + phosphoenolpyruvate [extracellular] <-> H+ [cytoplasm] + phosphoenolpyruvate [cytoplasm]. Phosphoenolpyruvate transport in via proton symport, no gene assigned. added after the Biolog update (PR #149); seed:rxn05630;phosphoenolpyruvate_P Source
- D-mannose 6-phosphate [extracellular] <-> D-mannose 6-phosphate [cytoplasm]. Mannose 6-phosphate transport via diffusion (extracellular to periplasm), no gene assigned. added after the Biolog update (PR #149); seed:rxn08880;D-mannose 6-phosphate_P Source
- H+ [extracellular] + 6-phospho-D-gluconate [extracellular] <-> 6-phospho-D-gluconate [cytoplasm] + H+ [cytoplasm]. 6-Phospho-D-gluconate transport in/out via proton symport, no gene assigned. added after the Biolog update (PR #149); seed:rxn05482;6-phospho-D-gluconate_P Source
- H+ [extracellular] + D-mannose 1-phosphate [extracellular] <-> D-mannose 1-phosphate [cytoplasm] + H+ [cytoplasm]. MAN1P transport in/out via proton symport, no gene assigned. added after the Biolog update (PR #149); seed:rxn05609;D-mannose 1-phosphate_P Source
- 2 H+ [extracellular] + diphosphate [extracellular] <-> diphosphate [cytoplasm] + 2 H+ [cytoplasm]. Pyrophosphate transport in via proton symport, no gene assigned. added after the Biolog update (PR #149); seed:rxn11395;diphosphate_P Source
- choline phosphate [extracellular] <-> choline phosphate [cytoplasm]. Choline phosphate intracellular transport, no gene assigned. added after the Biolog update (PR #149); choline phosphate_P Source
- thiosulfate [extracellular] <-> thiosulfate [cytoplasm]. thiosulfate transport, no gene assigned. added after the Biolog update (PR #149); rhea:32807;thiosulfate_S Source
- H+ [extracellular] + AMP [extracellular] <-> AMP [cytoplasm] + H+ [cytoplasm]. AMP transport in/out via proton symport, no gene assigned. added after the Biolog update (PR #149); seed:rxn05497;AMP_P Source
- 2',3'-cyclic AMP [extracellular] <-> 2',3'-cyclic AMP [cytoplasm]. 23cAMP transport via diffusion (extracellular to periplasm), no gene assigned. added after the Biolog update (PR #149); seed:rxn07925;2',3'-cyclic AMP_P Source
- H+ [extracellular] + adenosine 2'-phosphate [extracellular] <-> adenosine 2'-phosphate [cytoplasm] + H+ [cytoplasm]. Adenosine- 2'-Monophosphate transport in via proton symport, no gene assigned. added after the Biolog update (PR #149); seed:rxn05721;CMP_P Source
- H+ [extracellular] + CMP [extracellular] <-> CMP [cytoplasm] + H+ [cytoplasm]. CMP transport in/out via proton symport, no gene assigned. added after the Biolog update (PR #149); seed:rxn05525;CMP_P Source
- D-Glucosamine [extracellular] <-> D-Glucosamine [cytoplasm]. D-glucosamine transport via diffusion (extracellular to periplasm), no gene assigned. added after the Biolog update (PR #149); seed:rxn08593;D-Glucosamine_C Source
- glycerone [extracellular] <-> glycerone [cytoplasm]. Dihydroxyacetone transport via facilitated diffusion, no gene assigned. added after the Biolog update (PR #149); seed:rxn05532;glycerone_C Source
- N-acetyl-L-glutamate [extracellular] <-> N-acetyl-L-glutamate [cytoplasm]. N-acetyl-L-glutamate transport, no gene assigned. added after the Biolog update (PR #149); N-acetyl-L-glutamate_N Source
- H+ [extracellular] + lipoamide [extracellular] <-> H+ [cytoplasm] + lipoamide [cytoplasm]. Lipoamide transport via proton symport, no gene assigned. added after the Biolog update (PR #149); seed:rxn12577;lipoamide_S Source
- L-Methionine S-oxide [extracellular] <-> L-Methionine S-oxide [cytoplasm]. L-methionine S-oxide transport via diffusion (extracellular), no gene assigned. added after the Biolog update (PR #149); seed:rxn08915;L-Methionine S-oxide_S Source
- H+ [extracellular] + cysteamine [extracellular] <-> H+ [cytoplasm] + cysteamine [cytoplasm]. Cysteamine transport via proton antiport, no gene assigned. added after the Biolog update (PR #149); seed:rxn12622;cysteamine S-phosphate_P Source
- H+ [extracellular] + Ca(2+) [extracellular] <-> H+ [cytoplasm] + Ca(2+) [cytoplasm]. Ca(2+) transport, encoded by SMF1. added for BiomassUpdate (PR #174)
- chloride [extracellular] <-> chloride [cytoplasm]. chloride transport, encoded by BOR1. added for BiomassUpdate (PR #174)
- H+ [extracellular] + Cu2(+) [extracellular] <-> H+ [cytoplasm] + Cu2(+) [cytoplasm]. Cu2(+) transport, encoded by SMF1. added for BiomassUpdate (PR #174)
- H+ [extracellular] + Mn(2+) [extracellular] <-> H+ [cytoplasm] + Mn(2+) [cytoplasm]. Mn(2+) transport, encoded by ALR1. added for BiomassUpdate (PR #174)
- H+ [extracellular] + Zn(2+) [extracellular] <-> H+ [cytoplasm] + Zn(2+) [cytoplasm]. Zn(2+) transport, encoded by ZRT1 or ZRT2. added for BiomassUpdate (PR #174)
- H+ [extracellular] + Mg(2+) [extracellular] <-> H+ [cytoplasm] + Mg(2+) [cytoplasm]. Mg(2+) transport, encoded by HIP1 or ALR1. added for BiomassUpdate (PR #174)
- ethyl hexanoate [cytoplasm] <-> ethyl hexanoate [extracellular]. ethyl hexanoate transport, no gene assigned. added for FA ester pathways (PR #190)
- ethyl octanoate [cytoplasm] <-> ethyl octanoate [extracellular]. ethyl octanoate transport, no gene assigned. added for FA ester pathways (PR #190)
- ethyl butanoate [cytoplasm] <-> ethyl butanoate [extracellular]. ethyl butanoate transport, no gene assigned. added for FA ester pathways (PR #190)
- hexyl acetate [cytoplasm] -> hexyl acetate [extracellular]. hexyl acetate transport, no gene assigned. added for FA ester pathways (PR #190)
- ethyl decanoate [cytoplasm] -> ethyl decanoate [extracellular]. ethyl decanoate transport, no gene assigned. added for FA ester pathways (PR #190)
- propanal [cytoplasm] <-> propanal [extracellular]. propanal transport, cytosol, no gene assigned. added for FA ester pathways (PR #190)
- propanol [cytoplasm] <-> propanol [extracellular]. 1-propyl alcohol transport, cytosol, no gene assigned. added for FA ester pathways (PR #190)
- methional [cytoplasm] <-> methional [extracellular]. methional transport, cytosol, no gene assigned. added for FA ester pathways (PR #190)
- methionol [cytoplasm] <-> methionol [extracellular]. methionol transport, cytosol, no gene assigned. added for FA ester pathways (PR #190)
- (4-hydroxyphenyl)acetaldehyde [cytoplasm] <-> (4-hydroxyphenyl)acetaldehyde [extracellular]. (4-hydroxyphenyl)acetaldehyde transport, cytosol, no gene assigned. added for FA ester pathways (PR #190)
- tyrosol [cytoplasm] <-> tyrosol [extracellular]. tyrosol transport, cytosol, no gene assigned. added for FA ester pathways (PR #190)
- tyrosyl acetate [cytoplasm] -> tyrosyl acetate [extracellular]. tyrosyl acetate transport, no gene assigned. added for FA ester pathways (PR #190)
- methionyl acetate [cytoplasm] -> methionyl acetate [extracellular]. methionyl acetate transport, no gene assigned. added for FA ester pathways (PR #190)
- propyl acetate [cytoplasm] -> propyl acetate [extracellular]. propyl acetate transport, no gene assigned. added for FA ester pathways (PR #190)
- ethyl (2S)-lactate [cytoplasm] <-> ethyl (2S)-lactate [extracellular]. ethyl-(2S)-lactate transport, no gene assigned. Volatile esters and polyphosphate curation (PR #337)
- ethyl (2R)-lactate [cytoplasm] <-> ethyl (2R)-lactate [extracellular]. ethyl-(2R)-lactate transport, no gene assigned. Volatile esters and polyphosphate curation (PR #337)
- diethyl succinate [cytoplasm] <-> diethyl succinate [extracellular]. diethyl-succinate transport, no gene assigned. Volatile esters and polyphosphate curation (PR #337)
- monoethyl succinate [cytoplasm] <-> monoethyl succinate [extracellular]. monoethyl-succinate transport, no gene assigned. Volatile esters and polyphosphate curation (PR #337)
- ethyl benzoate [cytoplasm] <-> ethyl benzoate [extracellular]. ethyl-benzoate transport, no gene assigned. Volatile esters and polyphosphate curation (PR #337)
- ethyl pyruvate [cytoplasm] <-> ethyl pyruvate [extracellular]. ethyl-pyruvate transport, no gene assigned. Volatile esters and polyphosphate curation (PR #337)
- benzyl acetate [cytoplasm] <-> benzyl acetate [extracellular]. benzyl-acetate transport, no gene assigned. Volatile esters and polyphosphate curation (PR #337)
- ethyl isobutyrate [cytoplasm] <-> ethyl isobutyrate [extracellular]. ethyl-isobutyrate transport, no gene assigned. Volatile esters and polyphosphate curation (PR #337)
- ethyl 2-methylbutyrate [cytoplasm] <-> ethyl 2-methylbutyrate [extracellular]. ethyl-2-methylbutyrate transport, no gene assigned. Volatile esters and polyphosphate curation (PR #337)

Genes: PMP1, PMP2, PMA1, PMA2, YND1, FCY2, FCY21, FCY22, ATO3, MEP1, MEP2, MEP3, TPN1, HXT15, HXT7, HXT6, HXT3, HXT13, HXT10, HXT4, HXT1, HXT5, HXT8, HXT9, HXT16, HXT2, HXT17, HXT11, MPH2, STL1, MPH3, GAL2, CIN10, AGP1, GAP1, TAT2, PUT4, DIP5, FET4, FET3, GNP1, AGP3, AGP2, BAP2, TAT1, BAP3, HIP1, LYP1, MUP1, MUP3, TMS1, PHO89, PHO87, PHO90, PHO84, PHO91, NHX1, TRK1, TPO1, TPO4, NHA1, DUR3, SAM3, TPO2, TPO3, SUL1, SUL2, THI7, NRT1, THI72, AQY2, AQY1, ENA5, ENA2, ENA1, PNS1, SMF1, BOR1, ALR1, ZRT1, ZRT2